Path2Models BMID000000142722: Starch and sucrose metabolism
Organism: Escherichia coli UMNK88
35 reactions and 37 genes.
The model assigns no subsystems; reactions are grouped by the KEGG pathway of their KEGG reaction, so a group may be only a fragment of its pathway. Arrows are two-way because the pipeline did not curate directions.

- beta-D-fructofuranose 6-phosphate(2-) <-> alpha-D-glucose 6-phosphate(2-) in the intracellular. alpha-D-Glucose 6-phosphate ketol-isomerase (EC 5.3.1.9), encoded by UMNK88_4877.
- alpha-D-glucose 6-phosphate(2-) <-> alpha-D-glucose 1-phosphate(2-) in the intracellular. alpha-D-Glucose 1-phosphate 1,6-phosphomutase (EC 5.4.2.10, 5.4.2.2, 5.4.2.5, 5.4.2.6, 5.4.2.8), encoded by UMNK88_725.
- H(+) + diphosphate(3-) + UDP-D-glucose(2-) <-> H(+) + UTP (3-) + alpha-D-glucose 1-phosphate(2-) in the intracellular. UTP:alpha-D-glucose-1-phosphate uridylyltransferase (EC 2.7.7.9), encoded by UMNK88_1554 or UMNK88_2587.
- H2O + UDP-D-glucose(2-) <-> 2 H(+) + UMP(2-) + alpha-D-glucose 1-phosphate(2-) in the intracellular. UDP-glucose glucophosphohydrolase (EC 3.6.1.45, 3.6.1.8, 3.6.1.9), encoded by UMNK88_3464.
- H(+) + ATP + alpha-D-glucose 1-phosphate(2-) <-> diphosphate(3-) + ADP-D-glucose in the intracellular. ATP:alpha-D-glucose-1-phosphate adenylyltransferase (EC 2.7.7.27), encoded by UMNK88_4200.
- linear maltodextrin + ADP <-> ADP-D-glucose + linear maltodextrin in the intracellular. ADP-glucose:1,4-alpha-D-glucan 4-alpha-D-glucosyltransferase (EC 2.4.1.21), encoded by UMNK88_4199.
- linear maltodextrin <-> starch in the intracellular. 1,4-alpha-D-Glucan:1,4-alpha-D-glucan 6-alpha-D-(1,4-alpha-D-glucano)-transferase (EC 2.4.1.18), encoded by UMNK88_4202.
- starch <-> starch + H2O in the intracellular. 1,4-alpha-D-Glucan glucanohydrolase (EC 3.2.1.1), encoded by UMNK88_2403 or UMNK88_4356.
- linear maltodextrin + alpha-D-glucose 1-phosphate(2-) <-> starch + phosphate in the intracellular. 1,4-alpha-D-Glucan:orthophosphate alpha-D-glucosyltransferase (EC 2.4.1.1), encoded by UMNK88_4185 or UMNK88_4198.
- alpha,alpha-trehalose <-> starch in the intracellular. R09995, encoded by UMNK88_4201.
- maltose <-> D-glucopyranose + linear maltodextrin in the intracellular. 1,4-alpha-D-Glucan:1,4-alpha-D-glucan 4-alpha-D-glycosyltransferase (EC 2.4.1.25), encoded by UMNK88_4184 or UMNK88_453 or UMNK88_4711.
- H2O + alpha,alpha-trehalose 6-phosphate(2-) <-> D-glucopyranose + beta-D-glucose 6-phosphate(2-) in the intracellular. alpha,alpha-Trehalose-6-phosphate phosphoglucohydrolase (EC 3.2.1.122, 3.2.1.93), encoded by UMNK88_4492 or UMNK88_5186.
- beta-D-glucose 1-phosphate(2-) <-> beta-D-glucose 6-phosphate(2-) in the intracellular. beta-D-Glucose 1-phosphate 1,6-phosphomutase (EC 5.4.2.6), encoded by UMNK88_1654.
- H2O + maltose 6'-phosphate(2-) <-> D-glucopyranose + beta-D-glucose 6-phosphate(2-) in the intracellular. Maltose-6'-phosphate 6-phosphoglucohydrolase (EC 3.2.1.122), encoded by UMNK88_4492.
- alpha,alpha-trehalose + H2O <-> 2 D-glucopyranose in the intracellular. alpha,alpha-trehalose glucohydrolase (EC 3.2.1.28), encoded by UMNK88_1511 or UMNK88_4297.
- sucrose + phosphate <-> beta-D-fructofuranose + alpha-D-glucose 1-phosphate(2-) in the intracellular. sucrose:phosphate alpha-D-glucosyltransferase (EC 2.4.1.7), encoded by UMNK88_1645.
- H(+) + ADP + beta-D-fructofuranose 6-phosphate(2-) <-> beta-D-fructofuranose + ATP in the intracellular. ATP:D-fructose 6-phosphotransferase (EC 2.7.1.1, 2.7.1.4), encoded by UMNK88_443.
- H2O + Sucrose 6-phosphate <-> beta-D-fructofuranose + alpha-D-glucose 6-phosphate(2-) in the intracellular. Sucrose 6-phosphate fructohydrolase (EC 3.2.1.26, 3.2.1.-), encoded by UMNK88_pK8847.
- H(+) + alpha-D-glucose 6-phosphate(2-) + ADP <-> ATP + alpha-D-glucose in the intracellular. ATP:alpha-D-glucose 6-phosphotransferase (EC 2.7.1.1, 2.7.1.2), encoded by UMNK88_2988.
- sucrose + H2O <-> beta-D-fructofuranose + alpha-D-glucose in the intracellular. sucrose alpha-glucohydrolase (EC 3.2.1.20, 3.2.1.21, 3.2.1.22, 3.2.1.26, 3.2.1.48), encoded by UMNK88_453 or UMNK88_4711 or UMNK88_pK8847.
- H2O + D-glucoside <-> a primary alcohol + alpha-D-glucose in the intracellular. D-Glucoside glucohydrolase (EC 3.2.1.21), encoded by UMNK88_2675.
- acceptor beta-D-glucuronoside + H2O <-> D-glucopyranuronate + a primary alcohol in the intracellular. beta-D-glucuronoside glucuronosohydrolase (EC 3.2.1.31), encoded by UMNK88_2076.
- maltose + H2O <-> 2 alpha-D-glucose in the intracellular. maltose glucohydrolase (EC 3.2.1.20), encoded by UMNK88_453 or UMNK88_4711 or UMNK88_4184.
- H2O + alpha-D-glucose 6-phosphate(2-) <-> phosphate + alpha-D-glucose in the intracellular. alpha-D-Glucose 6-phosphate phosphohydrolase (EC 3.1.3.9), encoded by UMNK88_2988.
- alpha-D-glucose 1,6-bisphosphate(4-) + alpha-D-glucose <-> 2 alpha-D-glucose 1-phosphate(2-) in the intracellular. D-Glucose-1-phosphate:D-glucose-1-phosphate 6-phosphotransferase (EC 2.7.1.41), encoded by UMNK88_1157.
- H(+) + UDP + alpha,alpha-trehalose 6-phosphate(2-) <-> alpha-D-glucose 6-phosphate(2-) + UDP-D-glucose(2-) in the intracellular. UDPglucose:D-glucose-6-phosphate 1-alpha-D-glucosyltransferase (EC 2.4.1.15), encoded by UMNK88_2367.
- H2O + UDP-D-glucose(2-) + 2 NAD(+) <-> 3 H(+) + 2 NADH(2-) + UDP-alpha-D-glucuronate(3-) in the intracellular. UDP-glucose:NAD+ 6-oxidoreductase (EC 1.1.1.22), encoded by UMNK88_2576.
- UDP + Cellulose <-> UDP-D-glucose(2-) + Cellulose in the intracellular. UDP-glucose:glycogen 4-alpha-D-glucosyltransferase (EC 2.4.1.12), encoded by UMNK88_4313.
- H2O + Cellulose <-> beta-D-glucose + Cellulose in the intracellular. 1,4-beta-D-Glucan glucohydrolase (EC 3.2.1.21), encoded by UMNK88_2675.
- H2O + cellobiose <-> 2 beta-D-glucose in the intracellular. cellobiose glucohydrolase (EC 3.2.1.21), encoded by UMNK88_2675.
- H2O + Cellulose <-> cellobiose + Cellulose in the intracellular. 1,4-(1,3;1,4)-beta-D-Glucan 4-glucanohydrolase (EC 3.2.1.4, 3.2.1.91), encoded by UMNK88_4311.
- H2O + a pectin <-> methanol + Pectate in the intracellular. Pectin pectylhydrolase (EC 3.1.1.11), encoded by UMNK88_812.
- H2O + alpha,alpha-trehalose 6-phosphate(2-) <-> alpha,alpha-trehalose + phosphate in the intracellular. Trehalose-6-phosphate phosphohydrolase (EC 3.1.3.12), encoded by UMNK88_2368.
- 2 H(+) + alpha,alpha-trehalose 6-phosphate(2-) + Protein histidine <-> alpha,alpha-trehalose + Protein N(pi)-phospho-L-histidine in the intracellular. R02780 (EC 2.7.1.69), encoded by UMNK88_3019 or UMNK88_5187.
- 2 H(+) + maltose 6'-phosphate(2-) + Protein histidine <-> maltose + Protein N(pi)-phospho-L-histidine in the intracellular. Protein-N(pai)-phosphohistidine:sugar N(pai)-phosphotransferase (EC 2.7.1.69), encoded by UMNK88_2080 or UMNK88_3019.

Genes: UMNK88_4877, UMNK88_725, UMNK88_2988, UMNK88_2076, UMNK88_1554, UMNK88_2587, UMNK88_2576, UMNK88_812, UMNK88_443, UMNK88_3464, UMNK88_2675, UMNK88_4492, UMNK88_5186, UMNK88_pK8847, UMNK88_453, UMNK88_4711, UMNK88_4311, UMNK88_4313, UMNK88_2367, UMNK88_4200, UMNK88_4202, UMNK88_2368, UMNK88_1511, UMNK88_4297, UMNK88_1654, UMNK88_2403, UMNK88_4356, UMNK88_4184, UMNK88_4185, UMNK88_4198, UMNK88_4199, UMNK88_1645, UMNK88_3019, UMNK88_5187, UMNK88_2080, UMNK88_4201, UMNK88_1157